One subsystem of Mergem of Model Exported from COBRA Toolbox translated to bigg (mergem v1.1.0) (felipeg210303/Bacillus_GEMs_Paper), a genome-scale metabolic model of Bacillus subtilis subsp. subtilis str. 168: 9 reactions and 9 genes.
The model file names no subsystems; reactions are grouped by the subsystem or pathway that their identifiers have in BiGG, VMH, KEGG or MetaCyc, so a group may be only a fragment of its pathway.

1. ethanolamine ammonia lyase, EC 4.3.1.7
   Ethanolamine -> Acetaldehyde + Ammonium  (cytoplasm)

2. glutamate racemase, EC 5.1.1.3
   D_Glutamate <-> L_Glutamate  (cytoplasm)
   Genes: murI or rcmE

3. UDP N acetylmuramoyl L alanyl D glutamyl meso 2 6 diaminopimelate synthetase, EC 6.3.2.13
   meso 2 6 Diaminoheptanedioate + ATP + UDP N acetylmuramoyl L alanyl D glutamate -> ADP + H + Phosphate + UDP N acetylmuramoyl L alanyl D gamma glutamyl meso 2 6 diaminopimelate  (cytoplasm)
   Genes: murE

4. UDP N acetylmuramoyl L alanyl D glutamyl meso 2 6 diaminopimeloyl D alanyl D alanine synthetase, EC 6.3.2.10
   D Alanyl D alanine + ATP + UDP N acetylmuramoyl L alanyl D gamma glutamyl meso 2 6 diaminopimelate -> ADP + H + Phosphate + UDP N acetylmuramoyl L alanyl D glutamyl meso 2 6 diaminopimeloyl D alanyl D alanine  (cytoplasm)
   Genes: murF

5. phospho N acetylmuramoyl pentapeptide transferase meso 2 6 diaminopimelate, EC 2.7.8.13
   Undecaprenyl_phosphate + UDP N acetylmuramoyl L alanyl D glutamyl meso 2 6 diaminopimeloyl D alanyl D alanine -> Undecaprenyl diphospho N acetylmuramoyl L alanyl D glutamyl meso 2 6 diaminopimeloyl D alanyl D alanine + UMP  (cytoplasm)
   Genes: mraY

6. UDP N acetylglucosamine 2 epimerase, EC 5.1.3.14
   UDP N acetyl D glucosamine <-> UDP N acetyl D mannosamine  (cytoplasm)
   Genes: mnaA

7. UDP N acetylmuramoyl L alanine synthetase, EC 6.3.2.8
   L_Alanine + ATP + UDP N acetylmuramate -> ADP + H + Phosphate + UDP N acetylmuramoyl L alanine  (cytoplasm)
   Genes: murC

8. undecaprenyl diphosphatase
   H2O + Undecaprenyl_diphosphate -> H + Phosphate + Undecaprenyl_phosphate  (cytoplasm)
   Genes: uppP

9. UDPglucose 6 dehydrogenase, EC 1.1.1.22
   H2O + 2 NAD+ + UDPglucose <-> 3 H + 2 Nicotinamide adenine dinucleotide reduced + UDP D glucuronate  (cytoplasm)
   Genes: tuaD

Subsystem: Cell Envelope Biosynthesis